One subsystem of 793_or_mb1_mdr_rdr_dp_mb2_lib_bz_fix (JorgeAEP/JorgeEspejel_MasterThesis), a genome-scale metabolic model of an organism or community that the file does not name: 3 reactions and 1 gene.
The model file names no subsystems; reactions are grouped by the subsystem or pathway that their identifiers have in BiGG, VMH, KEGG or MetaCyc, so a group may be only a fragment of its pathway.

1. Branched-chain-amino-acid transaminase
   (S)-3-Methyl-2-oxopentanoate + L-Glutamate <-> 2-Oxoglutarate + L-Isoleucine  (cytosol)
   Genes: COIDJP_02670

2. D-alanine transaminase, EC 2.6.1.21
   2-Oxoglutarate + D-Alanine <-> D-Glutamate + Pyruvate  (cytosol)

3. OIVD2E
   (S)-3-Methyl-2-oxopentanoate + CoA + 4 H+ + NAD+ -> CO2 + 2-methylbutanoyl-CoA + NADH  (cytosol)

Subsystem: Stickland Reaction